Model Exported from COBRA Toolbox (emilpaulitz/PCM): sulfur assimilation
Organism: Arabidopsis thaliana
3 reactions and 5 genes.

reaction | equation | compartment | EC | gene rule | PMID
APSR_h: APS reductase | 2 Glutathione + Adenosine 5-phosphosulfate => Adenosine 5-monophosphate + 2 H+, proton + Sulfite + Glutathione disulfide | chloroplast | 1.8.4.9 | LOC115707749 | -
ATPSL_h: ATP sulfurylase | Adenosine 5-triphosphate + Sulfate + H+, proton => Diphosphate, Pyrophosphate + Adenosine 5-phosphosulfate | chloroplast | 2.7.7.4 | LOC115701777 or LOC115722121 or lcl_NC_044376.1_prot_XP_030507105.1_1674 | -
SO3R_h: SO3 reductase | 7 H+, proton + Sulfite + 6 Reduced ferredoxin => 3 H2O, water + 6 Oxidized ferredoxin + Hydrosulfide | chloroplast | 1.8.7.1 | LOC115718790 | -

Genes: LOC115707749, LOC115701777, LOC115722121, lcl_NC_044376.1_prot_XP_030507105.1_1674, LOC115718790